N-glycan degradation in Enterococcus faecalis R508
Subsystem of AGORA2 Enterococcus faecalis R508, a genome-scale metabolic model of Enterococcus faecalis R508, version 2.01. It holds 5 reactions and 10 genes.

1. CMP-N-acetylneuraminate:alpha-N-acetylneuraminyl-2,3-beta-D-galactoside alpha-2,8-N-acetylneuraminyltransferase
   CMP-N-acetyl-beta-neuraminate(2-) + alpha-N-acetylneuraminosyl-(2->3)-beta-D-galactosyl-(1->4)-beta-D-glucosylceramide(1-) <=> CMP + GD3 + H+  (cytosol)
   Genes: HMPREF1344_RS06525

2. CMP-N-acetylneuraminate:alpha-N-acetylneuraminyl-2,3-beta-D-galactoside alpha-2,8-N-acetylneuraminyltransferase
   alpha-N-Acetylneuraminyl-2,3-beta-D-galactosyl-R + CMP-N-acetyl-beta-neuraminate(2-) <=> alpha-N-Acetylneuraminyl-2,8-alpha-N-acetylneuraminyl-2,3-beta-D- galactosyl-R + CMP + H+  (cytosol)
   Genes: HMPREF1344_RS06525

3. Acylneuraminyl hydrolase
   N-acetylneuraminate + GT1b <=> GQ1 + H2O  (cytosol)
   Genes: HMPREF1344_RS04025 or HMPREF1344_RS04000 or HMPREF1344_RS03260 or HMPREF1344_RS16385 or WP_025188649.1 or WP_010715114.1

4. Acylneuraminyl hydrolase
   N-acetylneuraminate + D-galactosyl-N-acylsphingosine + H+ <=> N-Acetylneuraminyl-Galactosylceramide + H2O  (cytosol)
   Genes: WP_025188649.1 or HMPREF1344_RS16385 or HMPREF1344_RS03260 or HMPREF1344_RS04025 or HMPREF1344_RS04000 or WP_010715114.1

5. D-Galactosyl-N-acetyl-D-galactosaminyl-(N-acetylneuraminyl)-D- galactosyl-D-glucosylceramide galactohydrolase
   ganglioside GM1 + H2O <=> N-Acetyl-D-galactosaminyl-1,4-beta-N-acetylneuraminyl-2,3-alpha-D- galactosyl-1,4-beta-D-glucosylceramide + D-Galactose  (cytosol)
   Genes: WP_033591657.1 or WP_033591634.1 or HMPREF1344_RS12840

Genes: HMPREF1344_RS06525, HMPREF1344_RS04025, HMPREF1344_RS04000, HMPREF1344_RS03260, HMPREF1344_RS16385, WP_025188649.1, WP_010715114.1, WP_033591657.1, WP_033591634.1, HMPREF1344_RS12840